Biosynthesis of unsaturated fatty acids in an organism or community that the file does not name
Subsystem of heat_YPD_2 (sysyboom/iCNG99), a genome-scale metabolic model of an organism or community that the file does not name. It holds 17 reactions.
The model file names no subsystems; reactions are grouped by the subsystem or pathway that their identifiers have in BiGG, VMH, KEGG or MetaCyc, so a group may be only a fragment of its pathway.

1. rxn07724 (R07934_c)
   O2 + (6Z,9Z,12Z,15Z,18Z,21Z)-Tetracosahexaenoyl-CoA => H2O2 + (2E,6Z,9Z,12Z,15Z,18Z,21Z)-Tetracosahepta-2,6,9,12,15,18,21-enoyl- CoA  (cytosol)

2. rxn07740 (R07950_c)
   O2 + (6Z,9Z,12Z,15Z,18Z)-Tetracosapentaenoyl-CoA => H2O2 + (2E,6Z,9Z,12Z,15Z,18Z)-Tetracosahexa-2,6,9,12,15,18-enoyl-CoA  (cytosol)

3. rxn07725 (R07935_p)
   H2O + (2E,6Z,9Z,12Z,15Z,18Z,21Z)-Tetracosahepta-2,6,9,12,15,18,21-enoyl- CoA => (6Z,9Z,12Z,15Z,18Z,21Z)-3-Hydroxytetracosahexa-6,9,12,15,18,21- enoyl-CoA  (compartment p)

4. rxn07726 (R07936_p)
   NAD + (6Z,9Z,12Z,15Z,18Z,21Z)-3-Hydroxytetracosahexa-6,9,12,15,18,21- enoyl-CoA => NADH + H+ + (6Z,9Z,12Z,15Z,18Z,21Z)-3-Oxotetracosahexa-6,9,12,15,18,21-enoyl-CoA  (compartment p)

5. rxn07741 (R07951_p)
   H2O + (2E,6Z,9Z,12Z,15Z,18Z)-Tetracosahexa-2,6,9,12,15,18-enoyl-CoA => (6Z,9Z,12Z,15Z,18Z)-3-Hydroxytetracosapenta-6,9,12,15,18-enoyl-CoA  (compartment p)

6. rxn07742 (R07952_p)
   NAD + (6Z,9Z,12Z,15Z,18Z)-3-Hydroxytetracosapenta-6,9,12,15,18-enoyl-CoA => NADH + H+ + (6Z,9Z,12Z,15Z,18Z)-3-Oxotetracosapenta-6,9,12,15,18-enoyl-CoA  (compartment p)

7. rxn07572 (R07758_c)
   Palmitoyl-CoA + Malonyl-CoA + H+ => CoA + CO2 + 3-Oxostearoyl-CoA  (cytosol)

8. rxn07573 (R07759_c)
   NADPH + H+ + 3-Oxostearoyl-CoA => NADP + 3-Hydroxystearoyl-CoA  (cytosol)

9. enoyl-coa hydratase (c18:0) (R07760_c)
   3-Hydroxystearoyl-CoA => H2O + (2E)-Octadecenoyl-CoA  (cytosol)

10. rxn07575 (R07761_c)
   NADPH + H+ + (2E)-Octadecenoyl-CoA => strcoa + NADP  (cytosol)

11. steroyl-CoA,hydrogen-donor:oxygen oxidoreductase (R02222_c)
   strcoa + O2 + 2 H+ + 2 Ferrocytochrome b5 => Oleoyl-CoA + 2 H2O + 2 Ferricytochrome b5  (cytosol)

12. fatty-acid-CoA thioesterase (octadecanoate) (R08174_c)
   strcoa + H2O => ocdca + H+ + CoA  (cytosol)

13. rxn07727 (R07937_c)
   CoA + (6Z,9Z,12Z,15Z,18Z,21Z)-3-Oxotetracosahexa-6,9,12,15,18,21-enoyl-CoA => Acetyl-CoA + (4Z,7Z,10Z,13Z,16Z,19Z)-Docosahexaenoyl-CoA  (cytosol)

14. rxn07743 (R07953_c)
   CoA + (6Z,9Z,12Z,15Z,18Z)-3-Oxotetracosapenta-6,9,12,15,18-enoyl-CoA => Acetyl-CoA + (4Z,7Z,10Z,13Z,16Z)-Docosapentaenoyl-CoA  (cytosol)

15. rxn07727 (R07937_m)
   CoA + (6Z,9Z,12Z,15Z,18Z,21Z)-3-Oxotetracosahexa-6,9,12,15,18,21-enoyl-CoA => Acetyl-CoA + (4Z,7Z,10Z,13Z,16Z,19Z)-Docosahexaenoyl-CoA  (mitochondrion)

16. rxn07743 (R07953_m)
   CoA + (6Z,9Z,12Z,15Z,18Z)-3-Oxotetracosapenta-6,9,12,15,18-enoyl-CoA => Acetyl-CoA + (4Z,7Z,10Z,13Z,16Z)-Docosapentaenoyl-CoA  (mitochondrion)

17. Linoleoyl-CoA hydrolase (R08177_c)
   Linoleoyl-CoA + H2O => Linoleate + H+ + CoA  (cytosol)